# Cardiolipin Biosynthesis CL(i-14:0/a-15:0/i-24:0/i-15:0)[rac] (SMP0418396)

Organism: Mus musculus
Category: Metabolite Pathway / Metabolic

## Summary
Cardiolipin (CL) is an important component of the inner mitochondrial membrane where it constitutes about 20% of the total lipid composition. It is essential for the optimal function of numerous enzymes that are involved in mitochondrial energy metabolism (Wikipedia). Cardiolipin biosynthesis occurs mainly in the mitochondria, but there also exists an alternative synthesis route for CDP-diacylglycerol that takes place in the endoplasmic reticulum. This second route may supplement this pathway. All membrane-localized enzymes are coloured dark green in the image. First, dihydroxyacetone phosphate (or glycerone phosphate) from glycolysis is used by the cytosolic enzyme glycerol-3-phosphate dehydrogenase [NAD(+)] to synthesize sn-glycerol 3-phosphate. Second, the mitochondrial outer membrane enzyme glycerol-3-phosphate acyltransferase esterifies an acyl-group to the sn-1 position of sn-glycerol 3-phosphate to form 1-acyl-sn-glycerol 3-phosphate (lysophosphatidic acid or LPA). Third, the enzyme 1-acyl-sn-glycerol-3-phosphate acyltransferase converts LPA into phosphatidic acid (PA or 1,2-diacyl-sn-glycerol 3-phosphate) by esterifying an acyl-group to the sn-2 position of the glycerol backbone. PA is then transferred to the inner mitochondrial membrane to continue cardiolipin synthesis. Fourth, magnesium-dependent phosphatidate cytidylyltransferase catalyzes the conversion of PA into CDP-diacylglycerol. Fifth, CDP-diacylglycerol--glycerol-3-phosphate 3-phosphatidyltransferase synthesizes phosphatidylglycerophosphate (PGP). Sixth, phosphatidylglycerophosphatase and protein-tyrosine phosphatase dephosphorylates PGP to form phosphatidylglycerol (PG). Last, cardiolipin synthase catalyzes the synthesis of cardiolipin by transferring a phosphatidyl group from a second CDP-diacylglycerol to PG. It requires a divalent metal cation cofactor.

## References
PMID 3027100, PMID 3755721, PMID 3015943, PMID 1721057, PMID 16682971, PMID 16141072